Cardiolipin Biosynthesis CL(8:0/a-15:0/i-15:0/i-19:0) (PW573921)

Organism: Bos taurus
Category: Metabolic
Propagated by homology from PW365127

Summary:
Cardiolipin (CL) is an important component of the inner mitochondrial membrane where it constitutes about 20% of the total lipid composition. It is essential for the optimal function of numerous enzymes that are involved in mitochondrial energy metabolism (Wikipedia). Cardiolipin biosynthesis occurs mainly in the mitochondria, but there also exists an alternative synthesis route for CDP-diacylglycerol that takes place in the endoplasmic reticulum. This second route may supplement this pathway. All membrane-localized enzymes are coloured dark green in the image. First, dihydroxyacetone phosphate (or glycerone phosphate) from glycolysis is used by the cytosolic enzyme glycerol-3-phosphate dehydrogenase [NAD(+)] to synthesize sn-glycerol 3-phosphate. Second, the mitochondrial outer membrane enzyme glycerol-3-phosphate acyltransferase esterifies an acyl-group to the sn-1 position of sn-glycerol 3-phosphate to form 1-acyl-sn-glycerol 3-phosphate (lysophosphatidic acid or LPA). Third, the enzyme 1-acyl-sn-glycerol-3-phosphate acyltransferase converts LPA into phosphatidic acid (PA or 1,2-diacyl-sn-glycerol 3-phosphate) by esterifying an acyl-group to the sn-2 position of the glycerol backbone. PA is then transferred to the inner mitochondrial membrane to continue cardiolipin synthesis. Fourth, magnesium-dependent phosphatidate cytidylyltransferase catalyzes the conversion of PA into CDP-diacylglycerol. Fifth, CDP-diacylglycerol--glycerol-3-phosphate 3-phosphatidyltransferase synthesizes phosphatidylglycerophosphate (PGP). Sixth, phosphatidylglycerophosphatase and protein-tyrosine phosphatase dephosphorylates PGP to form phosphatidylglycerol (PG). Last, cardiolipin synthase catalyzes the synthesis of cardiolipin by transferring a phosphatidyl group from a second CDP-diacylglycerol to PG. It requires a divalent metal cation cofactor.

Reactions among these elements:
1. Dihydroxyacetone phosphate + NADH => Glycerol 3-phosphate + NAD; catalysed by Glycerol-3-phosphate dehydrogenase [NAD(+)], cytoplasmic (GPD1)
2. Octanoyl-CoA + Glycerol 3-phosphate => Coenzyme A + LysoPA(8:0/0:0); catalysed by Glycerol-3-phosphate acyltransferase (GNPAT)
3. LysoPA(8:0/0:0) + Anteisopentadecanoyl-CoA => Coenzyme A + PA(8:0/a-15:0); catalysed by 1-Acyl-sn-glycerol-3-phosphate acyltransferase epsilon

Proteins:
Glycerol-3-phosphate dehydrogenase [NAD(+)], cytoplasmic (GPD1, Q5EA88); Glycerol-3-phosphate dehydrogenase [NAD(+)], cytoplasmic (GPD1, Q2HJE6); Phosphatidate cytidylyltransferase 2 (CDS2, A0JNC1); CDP-diacylglycerol--glycerol-3-phosphate 3-phosphatidyltransferase, mitochondrial (PGS1, Q2KJ28); Glycerol-3-phosphate acyltransferase; 1-Acyl-sn-glycerol-3-phosphate acyltransferase epsilon; Phosphatidylglycerophosphatase and protein-tyrosine phosphatase 1; Cardiolipin synthase

Genes in the diagram:
GPAM, AGPAT4, PTPMT1, CRLS1

Metabolites:
Anteisopentadecanoyl-CoA; CDP-DG(i-15:0/i-19:0); Coenzyme A; Cytidine monophosphate; Cytidine triphosphate; Dihydroxyacetone phosphate; Glycerol 3-phosphate; Hydrogen Ion; LysoPA(8:0/0:0); NAD; NADH; Octanoyl-CoA; PA(8:0/a-15:0); PG(16:0/16:0); Phosphate; Pyrophosphate; Water